A KEGG organism pathway
Organism: Drosophila ananassae (Eukaryotes > Animals > Insects > Diptera)
Projected from a reference pathway through KEGG orthologs, so not all of it need apply to this organism.

Reaction sequence 1:
1) ADP => dADP. dADP + Thioredoxin disulfide + H2O <=> Thioredoxin + ADP (R02017, EC 1.17.4.1). Catalysed by ribonucleoside-diphosphate reductase subunit M1: RnrL (6496939); ribonucleoside-diphosphate reductase subunit M2: RnrS (6494658).
2) dADP <=> dATP. ATP + dADP <=> ADP + dATP (R01137, EC 2.7.4.6). Catalysed by nucleoside-diphosphate kinase: nmdyn-D6 (6505221), awd (6505631), nmdyn-D7 (6505711).
3) New starting compound: GDP => dGDP. dGDP + Thioredoxin disulfide + H2O <=> GDP + Thioredoxin (R02019, EC 1.17.4.1). Catalysed by ribonucleoside-diphosphate reductase subunit M1: RnrL; ribonucleoside-diphosphate reductase subunit M2: RnrS.
4) dGDP <=> dGTP. ATP + dGDP <=> ADP + dGTP (R01857, EC 2.7.4.6). Catalysed by nucleoside-diphosphate kinase: nmdyn-D6, awd, nmdyn-D7.
5) New starting compound: CDP => dCDP. dCDP + Thioredoxin disulfide + H2O <=> Thioredoxin + CDP (R02024, EC 1.17.4.1). Catalysed by ribonucleoside-diphosphate reductase subunit M1: RnrL; ribonucleoside-diphosphate reductase subunit M2: RnrS.
6) dCDP <=> dCTP. ATP + dCDP <=> ADP + dCTP (R02326, EC 2.7.4.6). Catalysed by nucleoside-diphosphate kinase: nmdyn-D6, awd, nmdyn-D7.
7) New starting compound: UDP <=> dUDP. dUDP + Thioredoxin disulfide + H2O <=> Thioredoxin + UDP (R02018, EC 1.17.4.1). Catalysed by ribonucleoside-diphosphate reductase subunit M1: RnrL; ribonucleoside-diphosphate reductase subunit M2: RnrS.
8) dUDP <=> dUTP. ATP + dUDP <=> ADP + dUTP (R02331, EC 2.7.4.6). Catalysed by nucleoside-diphosphate kinase: nmdyn-D6, awd, nmdyn-D7.

Reaction sequence 2:
1) AMP => IMP. AMP + H2O <=> IMP + Ammonia (R00181, EC 3.5.4.6). Catalysed by AMP deaminase: 6501836.
2) IMP => Inosine. IMP + H2O <=> Inosine + Orthophosphate (R01126, EC 3.1.3.5). Catalysed by 5'-nucleotidase: 6496605, Nt5b (6505169); 5'-nucleotidase: veil (6495968), 6495970, 6495971, 6495972.
3) From the substrate of step 1: AMP => Adenosine. AMP + H2O <=> Adenosine + Orthophosphate (R00183, EC 3.1.3.5). Catalysed by 5'-nucleotidase: 6496605, Nt5b; 5'-nucleotidase: veil, 6495970, 6495971, 6495972.
4) Adenosine => Inosine. Adenosine + H2O <=> Inosine + Ammonia (R01560, EC 3.5.4.4). Catalysed by adenosine deaminase CECR1: Adgf-E (6496362), 6499669, 6499670, Adgf-D (6500927), Adgf-A2 (6506527), Adgf-A (6506528), Adgf-B (6506529).
5) Inosine <=> Hypoxanthine. Inosine + Orthophosphate <=> Hypoxanthine + alpha-D-Ribose 1-phosphate (R01863, EC 2.4.2.1). Catalysed by purine-nucleoside phosphorylase: 6507491.
6) Hypoxanthine => Xanthine. Hypoxanthine + NAD+ + H2O <=> Xanthine + NADH + H+ (R01768, EC 1.17.1.4). Catalysed by xanthine dehydrogenase/oxidase: 6499278, AOX3 (6499279), 6499281, 6499282, AOX1 (6499283), ry (6507958). Alternatively: Hypoxanthine + Oxygen + H2O <=> Xanthine + Hydrogen peroxide (R01769, EC 1.17.3.2). Catalysed by xanthine dehydrogenase/oxidase: 6499278, AOX3, 6499281, 6499282, AOX1, ry.
7) Xanthine => Urate. Xanthine + NAD+ + H2O <=> Urate + NADH + H+ (R02103, EC 1.17.1.4). Catalysed by xanthine dehydrogenase/oxidase: 6499278, AOX3, 6499281, 6499282, AOX1, ry. Alternatively: Xanthine + H2O + Oxygen <=> Urate + Hydrogen peroxide (R02107, EC 1.17.3.2). Catalysed by xanthine dehydrogenase/oxidase: 6499278, AOX3, 6499281, 6499282, AOX1, ry.

Reaction sequence 3:
1) UDP <=> dUDP. Reaction R02018 (RnrL, RnrS), as in step 7 of reaction sequence 1.
2) dUDP <=> dUTP. Reaction R02331 (nmdyn-D6, awd, nmdyn-D7), as in step 8 of reaction sequence 1.
3) dUTP => dUMP. dUTP + H2O <=> dUMP + Diphosphate (R02100, EC 3.6.1.23). Catalysed by dUTP diphosphatase: dUTPase (6498439).
4) dUMP => dTMP. dUMP + 5,10-Methylenetetrahydrofolate <=> Dihydrofolate + dTMP (R02101, EC 2.1.1.45). Catalysed by thymidylate synthase: 6497722.
5) dTMP => dTDP. ATP + dTMP <=> ADP + dTDP (R02094, EC 2.7.4.9). Catalysed by dTMP kinase: 6496048.
6) dTDP <=> dTTP. ATP + dTDP <=> ADP + dTTP (R02093, EC 2.7.4.6). Catalysed by nucleoside-diphosphate kinase: nmdyn-D6, awd, nmdyn-D7.

Reaction sequence 4:
1) IMP => N6-(1,2-Dicarboxyethyl)-AMP. GTP + IMP + L-Aspartate <=> GDP + Orthophosphate + N6-(1,2-Dicarboxyethyl)-AMP (R01135, EC 6.3.4.4). Catalysed by adenylosuccinate synthase: Adss (6499801).
2) N6-(1,2-Dicarboxyethyl)-AMP => AMP. N6-(1,2-Dicarboxyethyl)-AMP <=> Fumarate + AMP (R01083, EC 4.3.2.2). Catalysed by adenylosuccinate lyase: Adsl (6500696).
3) AMP <=> ADP. ATP + AMP <=> 2 ADP (R00127, EC 2.7.4.3). Catalysed by adenylate kinase: Ak2 (6495737), 6507622; adenylate kinase: Ak6 (6494334). Alternatively: Nucleoside triphosphate + AMP <=> NDP + ADP (R00333, EC 2.7.4.10). Catalysed by nucleoside-triphosphate--adenylate kinase: Ak3 (6501044).
4) ADP <=> ATP. ATP + NDP <=> ADP + Nucleoside triphosphate (R00331, EC 2.7.4.6). Catalysed by nucleoside-diphosphate kinase: nmdyn-D6, awd, nmdyn-D7.

Reaction sequence 5:
1) IMP => Xanthosine 5'-phosphate. IMP + NAD+ + H2O <=> Xanthosine 5'-phosphate + NADH + H+ (R01130, EC 1.1.1.205). Catalysed by IMP dehydrogenase: ras (6504119).
2) Xanthosine 5'-phosphate => GMP. ATP + Xanthosine 5'-phosphate + Ammonia <=> AMP + Diphosphate + GMP (R01230, EC 6.3.5.2). Catalysed by GMP synthase (glutamine-hydrolysing): bur (6497965). Alternatively: ATP + Xanthosine 5'-phosphate + L-Glutamine + H2O <=> AMP + Diphosphate + GMP + L-Glutamate (R01231, EC 6.3.5.2). Catalysed by GMP synthase (glutamine-hydrolysing): bur.
3) GMP <=> GDP. ATP + GMP <=> ADP + GDP (R00332, EC 2.7.4.8). Catalysed by guanylate kinase: 6493477.
4) GDP <=> GTP. ATP + GDP <=> ADP + GTP (R00330, EC 2.7.4.6). Catalysed by nucleoside-diphosphate kinase: nmdyn-D6, awd, nmdyn-D7.

Reaction sequence 6:
1) GMP => Guanosine. GMP + H2O <=> Guanosine + Orthophosphate (R01227, EC 3.1.3.5). Catalysed by 5'-nucleotidase: 6496605, Nt5b; 5'-nucleotidase: veil, 6495970, 6495971, 6495972.
2) Guanosine <=> Guanine. Guanosine + Orthophosphate <=> Guanine + alpha-D-Ribose 1-phosphate (R02147, EC 2.4.2.1). Catalysed by purine-nucleoside phosphorylase: 6507491.
3) Guanine => Xanthine. Guanine + H2O <=> Xanthine + Ammonia (R01676, EC 3.5.4.3). Catalysed by guanine deaminase: DhpD (6500065).
4) Xanthine => Urate. Reaction R02103 (6499278, AOX3, 6499281, 6499282, AOX1, ry), as in step 7 of reaction sequence 2. Alternatively: Reaction R02107 (6499278, AOX3, 6499281, 6499282, AOX1, ry), as in step 7 of reaction sequence 2.

Reaction sequence 7 (genes listed for only part of it):
1) UMP <=> UDP. Reaction R00158. No gene is listed for this step.
2) UDP <=> UTP. ATP + UDP <=> ADP + UTP (R00156, EC 2.7.4.6). Catalysed by nucleoside-diphosphate kinase: nmdyn-D6, awd, nmdyn-D7.
3) UTP => CTP. ATP + UTP + Ammonia <=> ADP + Orthophosphate + CTP (R00571, EC 6.3.4.2). Catalysed by CTP synthase: 6506324. Alternatively: ATP + UTP + L-Glutamine + H2O <=> ADP + Orthophosphate + CTP + L-Glutamate (R00573, EC 6.3.4.2). Catalysed by CTP synthase: 6506324.
4) CTP <=> CDP. ATP + CDP <=> ADP + CTP (R00570, EC 2.7.4.6). Catalysed by nucleoside-diphosphate kinase: nmdyn-D6, awd, nmdyn-D7.

Further reactions:
* Adenine <=> AMP. AMP + Diphosphate <=> Adenine + 5-Phospho-alpha-D-ribose 1-diphosphate (R00190, EC 2.4.2.7). Catalysed by adenine phosphoribosyltransferase: Aprt (6507577).
* GDP => GMP. GDP + H2O <=> GMP + Orthophosphate (R00328, EC 3.6.1.6). Catalysed by ectonucleoside triphosphate diphosphohydrolase 5/6: NTPase (6497724); soluble calcium-activated nucleotidase 1: 6499659.
* Deoxyguanosine => dGMP. ATP + Deoxyguanosine <=> ADP + dGMP (R01967, EC 2.7.1.145). Catalysed by deoxynucleoside kinase: 6505870.
* dGMP => Deoxyguanosine. dGMP + H2O <=> Deoxyguanosine + Orthophosphate (R01968, EC 3.1.3.5). Catalysed by 5'-nucleotidase: 6496605, Nt5b; 5'-nucleotidase: veil, 6495970, 6495971, 6495972.
* Deoxyguanosine <=> Guanine. Deoxyguanosine + Orthophosphate <=> Guanine + 2-Deoxy-D-ribose 1-phosphate (R01969, EC 2.4.2.1). Catalysed by purine-nucleoside phosphorylase: 6507491.
* dGMP <=> dGDP. ATP + dGMP <=> ADP + dGDP (R02090, EC 2.7.4.8). Catalysed by guanylate kinase: 6493477.
* UMP => Uridine. UMP + H2O <=> Uridine + Orthophosphate (R00963, EC 3.1.3.5). Catalysed by 5'-nucleotidase: 6496605, Nt5b; 5'-nucleotidase: veil, 6495970, 6495971, 6495972.
* Uridine => UMP. ATP + Uridine <=> ADP + UMP (R00964, EC 2.7.1.48). Catalysed by uridine kinase: l(2)k01209 (6495961), Uck (6503429).
* Uridine => UMP. GTP + Uridine <=> GDP + UMP (R00968, EC 2.7.1.48). Catalysed by uridine kinase: l(2)k01209, Uck.
* Uridine <=> Uracil. Uridine + Orthophosphate <=> Uracil + alpha-D-Ribose 1-phosphate (R01876, EC 2.4.2.3). Catalysed by uridine phosphorylase: 6501331.
* CMP => Cytidine. CMP + H2O <=> Cytidine + Orthophosphate (R00511, EC 3.1.3.5, 3.1.3.91). Catalysed by 5'-nucleotidase: 6496605, Nt5b; 5'-nucleotidase: veil, 6495970, 6495971, 6495972; 7-methylguanosine nucleotidase: 116654686, cN-IIIB (6494247).
* Cytidine => CMP. ATP + Cytidine <=> ADP + CMP (R00513, EC 2.7.1.48). Catalysed by uridine kinase: l(2)k01209, Uck.
* Cytidine => CMP. GTP + Cytidine <=> GDP + CMP (R00517, EC 2.7.1.48). Catalysed by uridine kinase: l(2)k01209, Uck.
* Cytidine => Uridine. Cytidine + H2O <=> Uridine + Ammonia (R01878, EC 3.5.4.5). Catalysed by cytidine deaminase: 6498086, 6498087.
* dCMP => dUMP. dCMP + H2O <=> dUMP + Ammonia (R01663, EC 3.5.4.12). Catalysed by dCMP deaminase: 6507941.
* dUMP => dUDP. ATP + dUMP <=> ADP + dUDP (R02098, EC 2.7.4.9). Catalysed by dTMP kinase: 6496048.
* dUMP => Deoxyuridine. dUMP + H2O <=> Deoxyuridine + Orthophosphate (R02102, EC 3.1.3.5). Catalysed by 5'-nucleotidase: 6496605, Nt5b; 5'-nucleotidase: veil, 6495970, 6495971, 6495972.
* Deoxyuridine => dUMP. ATP + Deoxyuridine <=> ADP + dUMP (R02099, EC 2.7.1.145). Catalysed by deoxynucleoside kinase: 6505870.
* dCMP => Deoxycytidine. dCMP + H2O <=> Deoxycytidine + Orthophosphate (R01664, EC 3.1.3.5). Catalysed by 5'-nucleotidase: 6496605, Nt5b; 5'-nucleotidase: veil, 6495970, 6495971, 6495972.
* Deoxycytidine => dCMP. ATP + Deoxycytidine <=> ADP + dCMP (R01666, EC 2.7.1.145). Catalysed by deoxynucleoside kinase: 6505870.
* Deoxycytidine => Deoxyuridine. Deoxycytidine + H2O <=> Deoxyuridine + Ammonia (R02485, EC 3.5.4.5). Catalysed by cytidine deaminase: 6498086, 6498087.
* dTMP => Thymidine. dTMP + H2O <=> Thymidine + Orthophosphate (R01569, EC 3.1.3.5). Catalysed by 5'-nucleotidase: 6496605, Nt5b; 5'-nucleotidase: veil, 6495970, 6495971, 6495972.
* Thymidine => dTMP. ATP + Thymidine <=> ADP + dTMP (R01567, EC 2.7.1.145). Catalysed by deoxynucleoside kinase: 6505870.
* Adenosine <=> AMP. ATP + Adenosine <=> ADP + AMP (R00185, EC 2.7.1.20). Catalysed by adenosine kinase: Adk3 (6495092), Adk2 (6507800).
* Adenosine <=> Adenine. Adenosine + Orthophosphate <=> Adenine + alpha-D-Ribose 1-phosphate (R01561, EC 2.4.2.1). Catalysed by purine-nucleoside phosphorylase: 6507491.
* Xanthosine 5'-phosphate => Xanthosine. Xanthosine 5'-phosphate + H2O <=> Xanthosine + Orthophosphate (R02719, EC 3.1.3.5). Catalysed by 5'-nucleotidase: 6496605, Nt5b; 5'-nucleotidase: veil, 6495970, 6495971, 6495972.
* Xanthosine <=> Xanthine. Xanthosine + Orthophosphate <=> Xanthine + alpha-D-Ribose 1-phosphate (R02297, EC 2.4.2.1). Catalysed by purine-nucleoside phosphorylase: 6507491.
* XTP => Xanthosine 5'-phosphate. XTP + H2O <=> Xanthosine 5'-phosphate + Diphosphate (R02720, EC 3.6.1.66). Catalysed by XTP/dITP diphosphohydrolase: 6496992.
* dIDP <=> dITP. ATP + dIDP <=> ADP + dITP (R03530, EC 2.7.4.6). Catalysed by nucleoside-diphosphate kinase: nmdyn-D6, awd, nmdyn-D7.
* dITP => 2'-Deoxyinosine 5'-phosphate. dITP + H2O <=> 2'-Deoxyinosine 5'-phosphate + Diphosphate (R03531, EC 3.6.1.66). Catalysed by XTP/dITP diphosphohydrolase: 6496992.
* 2'-Deoxyinosine 5'-phosphate => Deoxyinosine. 2'-Deoxyinosine 5'-phosphate + H2O <=> Deoxyinosine + Orthophosphate (R12958, EC 3.1.3.5). Catalysed by 5'-nucleotidase: 6496605, Nt5b; 5'-nucleotidase: veil, 6495970, 6495971, 6495972.
* Deoxyinosine <=> Hypoxanthine. Deoxyinosine + Orthophosphate <=> Hypoxanthine + 2-Deoxy-D-ribose 1-phosphate (R02748, EC 2.4.2.1). Catalysed by purine-nucleoside phosphorylase: 6507491.
* IDP <=> ITP. ATP + IDP <=> ADP + ITP (R00722, EC 2.7.4.6). Catalysed by nucleoside-diphosphate kinase: nmdyn-D6, awd, nmdyn-D7.
* IDP => IMP. IDP + H2O <=> IMP + Orthophosphate (R00961, EC 3.6.1.6). Catalysed by ectonucleoside triphosphate diphosphohydrolase 5/6: NTPase; soluble calcium-activated nucleotidase 1: 6499659.
* dAMP <=> dADP. ATP + dAMP <=> ADP + dADP (R01547, EC 2.7.4.3). Catalysed by adenylate kinase: Ak2, 6507622; adenylate kinase: Ak6.
* dAMP => Deoxyadenosine. dAMP + H2O <=> Deoxyadenosine + Orthophosphate (R02088, EC 3.1.3.5). Catalysed by 5'-nucleotidase: 6496605, Nt5b; 5'-nucleotidase: veil, 6495970, 6495971, 6495972.
* Deoxyadenosine => dAMP. ATP + Deoxyadenosine <=> ADP + dAMP (R02089, EC 2.7.1.145). Catalysed by deoxynucleoside kinase: 6505870.
* Deoxyadenosine => Deoxyinosine. Deoxyadenosine + H2O <=> Deoxyinosine + Ammonia (R02556, EC 3.5.4.4). Catalysed by adenosine deaminase CECR1: Adgf-E, 6499669, 6499670, Adgf-D, Adgf-A2, Adgf-A, Adgf-B.
* Deoxyadenosine <=> Adenine. Deoxyadenosine + Orthophosphate <=> Adenine + 2-Deoxy-D-ribose 1-phosphate (R02557, EC 2.4.2.1). Catalysed by purine-nucleoside phosphorylase: 6507491.

This pathway is Nucleotide metabolism - Drosophila ananassae.
KEGG pathway dan01232
Class: Pathway map

Modules complete in this genome:
* Adenine ribonucleotide biosynthesis, IMP => ADP,ATP (M00049)
* Guanine ribonucleotide biosynthesis, IMP => GDP,GTP (M00050)
* Deoxyribonucleotide biosynthesis, ADP/GDP/CDP/UDP => dATP/dGTP/dCTP/dUTP (M00053)
* Pyrimidine deoxyribonucleotide biosynthesis, UDP => dTTP (M00938)
* Guanine ribonucleotide degradation, GMP => Urate (M00959)
* Adenine ribonucleotide degradation, AMP => Urate (M00958)
